One subsystem of Path2Models BMID000000140461, a genome-scale metabolic model of Kangiella koreensis (strain DSM 16069 / KCTC 12182 / SW-125): 1 reaction and 1 gene.
The model assigns no subsystems; reactions are grouped by the KEGG pathway of their KEGG reaction, so a group may be only a fragment of its pathway. Arrows are two-way because the pipeline did not curate directions.

1. FMNH2:NAD+ oxidoreductase, EC 1.5.1.-, 1.5.1.29, 1.5.1.39, 1.5.1.41, 1.5.1.42
   2 H(+) + NADH(2-) + flavin mononucleotide ⇌ FMNH2 + NAD(+)  (intracellular)
   Genes: MetaCyc_GHCO_1420_MONOMER

Subsystem: Biosynthesis of type II polyketide products